AGORA2 Salmonella enterica subsp enterica serovar Agona str 28 O 08: Citric acid cycle
Organism: Salmonella enterica subsp enterica serovar Agona str 28 O 08
23 reactions and 39 genes.

reaction | equation | compartment | EC | gene rule | PMID
ACONTa: aconitase (half-reaction A, Citrate hydro-lyase) | Citrate ⇌ cis-Aconitate + H2O | cytosol | 4.2.1.3 | SA28_RS08280 or (SA28_RS14830 and (WP_000099463.1 or SA28_RS14830)) | -
ACONTb: aconitase (half-reaction B, Isocitrate hydro-lyase) | cis-Aconitate + H2O ⇌ Isocitrate | cytosol | 4.2.1.3 | SA28_RS08280 or (SA28_RS14830 and (SA28_RS14830 or WP_000099463.1)) | -
ICDHxi: isocitrate dehydrogenase NAD irreversible | Isocitrate + NAD+ → 2-Oxoglutarate + CO2 + NADH | cytosol | - | - | -
r0163c: 2-oxoglutarate dehydrogenase | 2-Oxoglutarate + H+ + Thiamine diphosphate → 3-Carboxy-1-hydroxypropyl-ThPP + CO2 | cytosol | 1.2.4.2 | 1265615.3.1411_12.peg or 1265615.3.1412_11.peg or 1265615.3.304_13.peg | -
3CARLPDH: 3-Carboxy-1-hydroxypropyl-ThPP:lipoamide | 3-Carboxy-1-hydroxypropyl-ThPP + lipoamide ⇌ S-Succinyldihydrolipoamide + Thiamine diphosphate | cytosol | 1.2.4.2 | 1265615.3.1411_12.peg or 1265615.3.1412_11.peg or 1265615.3.304_13.peg | -
ICDHy: Isocitrate Dehydrogenase (NADP) | Isocitrate + NADP+ → 2-Oxoglutarate + CO2 + NADPH | cytosol | 1.1.1.42 | 1265615.3.2059_7.peg | -
ICL: Isocitrate lyase | Isocitrate → glyoxylate + Succinate | cytosol | 4.1.3.1 | 1265615.3.1347_41.peg | -
SUCD1i: succinate dehydrogenase | FAD + Succinate → FADH2 + Fumarate | cytosol | - | - | -
FRD2: fumarate reductase | Fumarate + Menaquinol 8 → Menaquinone 8 + Succinate | cytosol | 1.3.99.1 | 1265615.3.1825_26.peg or 1265615.3.1826_24.peg or 1265615.3.1828_22.peg | -
SUCDimq: succinate dehydrogenase (irreversible) (menaquinone8) | Menaquinone 8 + Succinate → Fumarate + Menaquinol 8 | cytosol | - | 1265615.3.1415_33.peg or 1265615.3.1416_29.peg | -
FRD3: fumarate reductase | 2-Demethylmenaquinol 8 + Fumarate → 2-Demethylmenaquinone 8 + Succinate | cytosol | 1.3.99.1 | 1265615.3.1825_26.peg or 1265615.3.1826_24.peg or 1265615.3.1828_22.peg | -
SUCDi: succinate dehydrogenase (irreversible) | Ubiquinone-8 + Succinate → Fumarate + Ubiquinol-8 | cytosol | 1.3.5.2 | 1265615.3.1415_33.peg or 1265615.3.1416_29.peg | -
FRD7: fumarate reductase | Fumarate + Ubiquinol-8 → Ubiquinone-8 + Succinate | cytosol | 1.3.99.1 | - | -
SUCOAS: succinyl-CoA synthetase (ADP-forming) | ATP + CoA + Succinate ⇌ ADP + phosphate + Succinyl-CoA | cytosol | 6.2.1.5 | 1265615.3.1409_20.peg or 1265615.3.1410_21.peg | -
r0556ci: succinyl-CoA:enzyme N6-(dihydrolipoyl)lysine S-succinyltransferase, irreversible | dihydrolipoamide + Succinyl-CoA → S-Succinyldihydrolipoamide + CoA | cytosol | - | 1265615.3.1411_12.peg or 1265615.3.1412_11.peg or 1265615.3.304_13.peg | -
FUM: Fumarase | Fumarate + H2O ⇌ L-malate | cytosol | 4.2.1.2 | 1265615.3.1811_36.peg or 1265615.3.2956_36.peg or 1265615.3.2957_34.peg or 1265615.3.909_35.peg | -
MDH: Malate Dehydrogenase | L-malate + NAD+ ⇌ H+ + NADH + Oxaloacetate | cytosol | 1.1.1.299, 1.1.1.37 | 1265615.3.1387_38.peg | -
OAACLi: ITP oxaloacetate carboxy lyase adding ITP phosphoenolpyruvate forming, irreversible | ITP(3-) + Oxaloacetate → CO2 + IDP(3-) + Phosphoenolpyruvate | cytosol | - | SA28_RS21060 or WP_006494236.1 | -
OAASr: Oxaloacetate synthase, reversible | Citrate + CoA + H+ ⇌ Acetyl-CoA + H2O + Oxaloacetate | cytosol | 2.3.3.1, 2.3.3.3, 4.1.3.7 | 1265615.3.1417.peg | -
PPCK: phosphoenolpyruvate carboxykinase | ATP + Oxaloacetate → ADP + CO2 + Phosphoenolpyruvate | cytosol | 4.1.1.49 | SA28_RS27765 | -
ME1: malic enzyme (NAD) | L-malate + NAD+ → CO2 + NADH + Pyruvate | cytosol | 1.1.1.38 | SA28_RS20835 or WP_000450515.1 | -
CITL: Citrate Lyase | Citrate → Acetate + Oxaloacetate | cytosol | 4.1.3.6 | (SA28_RS26550 or SA28_RS07790) or (SA28_RS07795 or SA28_RS26545) or (SA28_RS26555 or SA28_RS07785) | -
SUCD4: succinate dehyrdogenase | FADH2 + Ubiquinone-8 ⇌ FAD + Ubiquinol-8 | cytosol | 1.3.99.1 | ((SA28_RS13285 or SA28_RS15205) and (WP_000775561.1 or SA28_RS15210 or SA28_RS13290)) or SA28_RS13300 or SA28_RS13295 | -